AGORA 1.03 Bacillus amyloliquefaciens DSM7: Folate metabolism
Organism: Bacillus amyloliquefaciens DSM7
30 reactions and 25 genes.

1. 4-amino-4-deoxychorismate synthase, EC 2.6.1.85
   chorismate + L-glutamine → 4-amino-4-deoxychorismate + L-glutamate(1-)  (cytosol)
   Genes: 692420.6.peg.78 or 692420.6.peg.79

2. 4-aminobenzoate synthase, EC 4.1.3.38
   4-amino-4-deoxychorismate → 4-Aminobenzoate + H+ + pyruvate  (cytosol)
   Genes: 692420.6.peg.78 or 692420.6.peg.79

3. dihydropteroate synthase
   2-Amino-4-hydroxy-6-hydroxymethyl-7,8-dihydropteridine + 4-Aminobenzoate → Dihydropteroate + H2O  (cytosol)
   Genes: g.2986.peg.4102

4. dihydrofolate synthase, EC 6.3.2.12, 6.3.2.17
   ATP + Dihydropteroate + L-glutamate(1-) → ADP + 7,8-Dihydrofolate + H+ + phosphate  (cytosol)
   Genes: 692420.6.peg.2812

5. dihydrofolate reductase
   7,8-Dihydrofolate + NADP+ ⇌ Folate + NADPH  (cytosol)
   Genes: g.2986.peg.1196 or g.2986.peg.2167

6. Dihydrofolate Reductase, EC 1.5.1.3
   7,8-Dihydrofolate + H+ + NADPH ⇌ NADP+ + 5,6,7,8-Tetrahydrofolate  (cytosol)
   Genes: 692420.6.peg.2244 or 692420.6.peg.3542

7. Folylpolyglutamate Synthetase
   ATP + 4 L-glutamate(1-) + 5,6,7,8-Tetrahydrofolate → pentaglutamyl folate (THF) + ADP + 3 H2O + H+ + phosphate  (cytosol)
   Genes: 692420.6.peg.2812

8. TetrahydrofolateL-glutamate gamma-ligase (ADP-forming), EC 6.3.2.17
   ATP + L-glutamate(1-) + 5,6,7,8-Tetrahydrofolate → ADP + H+ + phosphate + Tetrahydrofolyl-[Glu](2)  (cytosol)
   Genes: (g.2986.peg.2557) and (g.2986.peg.2557)

9. Glutamate formiminotransferase (EC 2.1.2.5) @ Glutamate formyltransferase
   5-Formiminotetrahydrofolate + L-glutamate(1-) ⇌ N-Formimidoyl-L-glutamate + H+ + 5,6,7,8-Tetrahydrofolate  (cytosol)
   Genes: g.2986.peg.841

10. Glycine Cleavage System, EC 1.4.4.2, 1.8.1.4, 2.1.2.10
   Glycine + NAD+ + 5,6,7,8-Tetrahydrofolate → CO2 + 5,10-Methylenetetrahydrofolate + NADH + Ammonium  (cytosol)
   Genes: g.2986.peg.3893

11. methylenetetrahydrofolate reductase NADPH2
   5-Methyltetrahydrofolate + NADP+ ⇌ 2 H+ + 5,10-Methylenetetrahydrofolate + NADPH  (cytosol)
   Genes: g.2986.peg.603

12. Methylenetetrahydrofolate Dehydrogenase (NADP), EC 1.5.1.5
   5,10-Methylenetetrahydrofolate + NADP+ ⇌ 5,10-Methenyltetrahydrofolate + NADPH  (cytosol)
   Genes: (g.2986.peg.1968) and (g.2986.peg.1968)

13. aminomethyltransferase
   5-formyltetrahydrofolate(2-) + H+ ⇌ H2O + 5,10-Methenyltetrahydrofolate  (cytosol)
   Genes: g.2986.peg.3893

14. Methenyltetrahydrofolate Cyclohydrolase, EC 1.5.1.15, 3.5.4.9
   H2O + 5,10-Methenyltetrahydrofolate ⇌ 10-Formyltetrahydrofolate + H+  (cytosol)
   Genes: (g.2986.peg.1968) and (g.2986.peg.1968)

15. Folylpolyglutamate Synthetase (10Fthf)
   10-Formyltetrahydrofolate + ATP + 4 L-glutamate(1-) → 10-formyltetrahydrofolate-[Glu](5) + ADP + 3 H2O + H+ + phosphate  (cytosol)
   Genes: (g.2986.peg.2557) and (g.2986.peg.2557)

16. formyltetrahydrofolate deformylase, EC 3.5.1.10
   10-Formyltetrahydrofolate + H2O → Formate + H+ + 5,6,7,8-Tetrahydrofolate  (cytosol)
   Genes: g.2986.peg.202

17. 5-Methyltetrahydrofolate:NAD+ Oxidoreductase / Ec:1.5.1.20
   5-Methyltetrahydrofolate + NAD+ ⇌ 2 H+ + 5,10-Methylenetetrahydrofolate + NADH  (cytosol)
   Genes: g.2986.peg.603

18. dihydropteroate synthase, EC 2.5.1.15
   4-Aminobenzoate + 6-hydroxymethyl-dihydropterin pyrophosphate → Dihydropteroate + Diphosphate  (cytosol)
   Genes: 692420.6.peg.81

19. dihydropteroate synthase, EC 2.5.1.15
   2-Amino-4-hydroxy-6-hydroxymethyl-7,8-dihydropteridine diphosphate + 4-Aminobenzoate → Dihydropteroate + Diphosphate  (cytosol)
   Genes: g.2986.peg.4102

20. alkaline phosphatase (Dihydroneopterin), EC 3.1.3.1
   7,8-dihydroneopterin 3-triphosphate(4-) + 3 H2O → Dihydroneopterin + 2 H+ + 3 phosphate  (cytosol)
   Genes: g.2986.peg.248

21. dihydroneopterin aldolase
   Dihydroneopterin → 2-Amino-4-hydroxy-6-hydroxymethyl-7,8-dihydropteridine + glycolaldehyde  (cytosol)
   Genes: g.2986.peg.4070

22. 2-amino-4-hydroxy-6-hydroxymethyldihydropteridine diphosphokinase
   2-Amino-4-hydroxy-6-hydroxymethyl-7,8-dihydropteridine + ATP → 2-Amino-4-hydroxy-6-hydroxymethyl-7,8-dihydropteridine diphosphate + AMP + H+  (cytosol)
   Genes: g.2986.peg.4050

23. dihydroneopterin aldolase
   Dihydroneopterin → 6-hydroxymethyl dihydropterin + glycolaldehyde  (cytosol)
   Genes: 692420.6.peg.82

24. 6-hydroxymethyl-dihydropterin pyrophosphokinase, EC 2.7.6.3
   6-hydroxymethyl dihydropterin + ATP → 6-hydroxymethyl-dihydropterin pyrophosphate + AMP + H+  (cytosol)
   Genes: 692420.6.peg.83

25. Meso-diaminopimelate D-dehydrogenase
   meso-2,6-Diaminoheptanedioate + H2O + NADP+ ⇌ H+ + L-2-Amino-6-oxopimelate + NADPH + Ammonium  (cytosol)
   Genes: g.2986.peg.3438

26. 5-Formethyltetrahydrofolate Cyclo-Ligase, EC 6.3.3.2
   5-formyltetrahydrofolate(2-) + ATP → ADP + 5,10-Methenyltetrahydrofolate + phosphate  (cytosol)
   Genes: g.2986.peg.1076

27. GTP 7, 8-8, 9-Dihydrolase, EC 3.5.4.16
   GTP + H2O → Formamidopyrimidine nucleoside triphosphate  (cytosol)
   Genes: ((g.2986.peg.1260)) or ((g.2986.peg.3165 or g.2986.peg.641))

28. Formamidopyrimidine Nucleoside Triphosphate 7, 8-8, 9-Dihydrolase, EC 3.5.4.16
   Formamidopyrimidine nucleoside triphosphate + H2O → 2,5-Diaminopyrimidine nucleoside triphosphate + Formate + H+  (cytosol)
   Genes: ((g.2986.peg.1260)) or ((g.2986.peg.3165 or g.2986.peg.641))

29. GTP 7, 8-8, 9-Dihydrolase, EC 3.5.4.16
   2,5-Diaminopyrimidine nucleoside triphosphate → 2,5-Diamino-6-(5-triphosphoryl-3,4-trihydroxy-2-oxopentyl)- amino-4-oxopyrimidine  (cytosol)
   Genes: ((g.2986.peg.1260)) or ((g.2986.peg.641 or g.2986.peg.3165))

30. 2-Amino-4-Hydroxy-6- (Erythro-1, 2, 3-Trihydroxypropyl) Dihydropteridine Triphosphate 7, 8-8, 9-Dihydrolase, EC 3.5.4.16
   7,8-dihydroneopterin 3-triphosphate(4-) + H2O → 2,5-Diamino-6-(5-triphosphoryl-3,4-trihydroxy-2-oxopentyl)- amino-4-oxopyrimidine  (cytosol)
   Genes: ((g.2986.peg.1260)) or ((g.2986.peg.3165 or g.2986.peg.641))

Genes: 692420.6.peg.78, 692420.6.peg.79, g.2986.peg.248, g.2986.peg.3438, g.2986.peg.1196, g.2986.peg.2167, 692420.6.peg.2244, 692420.6.peg.3542, 692420.6.peg.2812, g.2986.peg.4070, 692420.6.peg.82, g.2986.peg.4102, 692420.6.peg.81, g.2986.peg.3893, g.2986.peg.2557, g.2986.peg.1076, g.2986.peg.202, g.2986.peg.841, g.2986.peg.4050, 692420.6.peg.83, g.2986.peg.603, g.2986.peg.1968, g.2986.peg.1260, g.2986.peg.3165, g.2986.peg.641